Biosynthesis of ansamycins in Escherichia coli O127:H6 (strain E2348/69 / EPEC)
Subsystem of Path2Models BMID000000140531, a genome-scale metabolic model of Escherichia coli O127:H6 (strain E2348/69 / EPEC). It holds 1 reaction and 3 genes.
The model assigns no subsystems; reactions are grouped by the KEGG pathway of their KEGG reaction, so a group may be only a fragment of its pathway. Arrows are two-way because the pipeline did not curate directions.

1. sedoheptulose-7-phosphate:D-glyceraldehyde-3-phosphate glycolaldehydetransferase (MNXR60191_i), EC 2.2.1.-, 2.2.1.1
   sedoheptulose 7-phosphate(2-) + 1-deoxy-1-imino-D-erythrose 4-phosphate ⇌ 3-amino-3-deoxy-D-fructose 6-phosphate + D-ribose 5-phosphate  (intracellular)
   Genes: E2348C_2699 or E2348C_3187 or E2348C_4133

Genes: E2348C_2699, E2348C_3187, E2348C_4133